AGORA2 Providencia stuartii ATCC 25827: Citric acid cycle
Organism: Providencia stuartii ATCC 25827
22 reactions and 32 genes.
Reactions are grouped by the subsystem they have in other AGORA2 strains.

1. aconitase (half-reaction A, Citrate hydro-lyase) (ACONTa), EC 4.2.1.3
   Citrate <=> cis-Aconitate + H2O  (cytoplasm)
   Genes: 471874.6.peg.1876 or 471874.6.peg.2495

2. aconitase (half-reaction B, Isocitrate hydro-lyase) (ACONTb), EC 4.2.1.3
   cis-Aconitate + H2O <=> Isocitrate  (cytoplasm)
   Genes: 471874.6.peg.1876 or 471874.6.peg.2495

3. Isocitrate Dehydrogenase (NADP) (ICDHy), EC 1.1.1.42
   Isocitrate + NADP+ => 2-Oxoglutarate + CO2 + NADPH  (cytoplasm)
   Genes: 471874.6.2069_7.peg

4. 2-oxoglutarate dehydrogenase (r0163c), EC 1.2.4.2
   2-Oxoglutarate + H+ + Thiamine diphosphate => 3-Carboxy-1-hydroxypropyl-ThPP + CO2  (cytoplasm)
   Genes: 471874.6.791_11.peg or 471874.6.792_12.peg

5. 3-Carboxy-1-hydroxypropyl-ThPP:lipoamide (3CARLPDH), EC 1.2.4.2
   3-Carboxy-1-hydroxypropyl-ThPP + lipoamide <=> S-Succinyldihydrolipoamide + Thiamine diphosphate  (cytoplasm)
   Genes: 471874.6.791_11.peg or 471874.6.792_12.peg

6. Isocitrate lyase (ICL), EC 4.1.3.1
   Isocitrate => glyoxylate + Succinate  (cytoplasm)
   Genes: 471874.6.3731_41.peg

7. succinate dehydrogenase (SUCD1i)
   FAD + Succinate => FADH2 + Fumarate  (cytoplasm)
   Genes: (471874.6.peg.3707 and 471874.6.peg.3708 and 471874.6.peg.3709 and 471874.6.peg.3710) or (471874.6.peg.787 and 471874.6.peg.788 and 471874.6.peg.789 and 471874.6.peg.790)

8. fumarate reductase (FRD2), EC 1.3.99.1
   Fumarate + Menaquinol 8 => Menaquinone 8 + Succinate  (cytoplasm)
   Genes: 471874.6.3709_24.peg or 471874.6.3710_26.peg

9. succinate dehydrogenase (irreversible) (menaquinone8) (SUCDimq)
   Menaquinone 8 + Succinate => Fumarate + Menaquinol 8  (cytoplasm)
   Genes: 471874.6.787_29.peg or 471874.6.788_33.peg

10. fumarate reductase (FRD3), EC 1.3.99.1
   2-Demethylmenaquinol 8 + Fumarate => 2-Demethylmenaquinone 8 + Succinate  (cytoplasm)
   Genes: 471874.6.3709_24.peg or 471874.6.3710_26.peg

11. succinate dehydrogenase (irreversible) (SUCDi), EC 1.3.5.2
   Ubiquinone-8 + Succinate => Fumarate + Ubiquinol-8  (cytoplasm)
   Genes: 471874.6.787_29.peg or 471874.6.788_33.peg

12. fumarate reductase (FRD7), EC 1.3.99.1
   Fumarate + Ubiquinol-8 => Ubiquinone-8 + Succinate  (cytoplasm)

13. succinyl-CoA synthetase (ADP-forming) (SUCOAS), EC 6.2.1.5
   ATP + CoA + Succinate <=> ADP + phosphate + Succinyl-CoA  (cytoplasm)
   Genes: 471874.6.793_21.peg or 471874.6.794_20.peg

14. succinyl-CoA:enzyme N6-(dihydrolipoyl)lysine S-succinyltransferase, irreversible (r0556ci)
   dihydrolipoamide + Succinyl-CoA => S-Succinyldihydrolipoamide + CoA  (cytoplasm)
   Genes: 471874.6.791_11.peg or 471874.6.792_12.peg

15. Fumarase (FUM), EC 4.2.1.2
   Fumarate + H2O <=> L-malate  (cytoplasm)
   Genes: 471874.6.1852_36.peg or 471874.6.2175_36.peg or 471874.6.590_34.peg

16. (S)-Malate:FAD oxidoreductase, irreversible (MALFADOi)
   FAD + L-malate => FADH2 + Oxaloacetate  (cytoplasm)
   Genes: 471874.6.peg.92

17. Malate Dehydrogenase (MDH), EC 1.1.1.299, 1.1.1.37
   L-malate + NAD+ <=> H+ + NADH + Oxaloacetate  (cytoplasm)
   Genes: 471874.6.110_38.peg

18. Oxaloacetate synthase, reversible (OAASr), EC 2.3.3.1, 2.3.3.3, 4.1.3.7
   Citrate + CoA + H+ <=> Acetyl-CoA + H2O + Oxaloacetate  (cytoplasm)
   Genes: 471874.6.786.peg

19. phosphoenolpyruvate carboxykinase (PPCK), EC 4.1.1.49
   ATP + Oxaloacetate => ADP + CO2 + Phosphoenolpyruvate  (cytoplasm)
   Genes: 471874.6.229_20.peg

20. malic enzyme (NAD) (ME1), EC 1.1.1.38
   L-malate + NAD+ => CO2 + NADH + Pyruvate  (cytoplasm)
   Genes: 471874.6.peg.876

21. Citrate Lyase (CITL), EC 4.1.3.6
   Citrate => Acetate + Oxaloacetate  (cytoplasm)
   Genes: (471874.6.peg.1303 and 471874.6.peg.1304 and 471874.6.peg.1305) or 471874.6.peg.3131

22. succinate dehyrdogenase (SUCD4), EC 1.3.99.1
   FADH2 + Ubiquinone-8 <=> FAD + Ubiquinol-8  (cytoplasm)
   Genes: (471874.6.peg.3707 and 471874.6.peg.3708) or (471874.6.peg.787 and 471874.6.peg.788 and 471874.6.peg.789 and 471874.6.peg.790)